Cardiolipin Biosynthesis CL(22:6(4Z,7Z,10Z,13Z,16Z,19Z)/18:1(9Z)/22:5(7Z,10Z,13Z,16Z,19Z)/18:4(6Z,9Z,12Z,15Z)) (SMP0241769)

Organism: Homo sapiens
Category: Metabolite Pathway / Metabolic

Description:
Cardiolipin (CL) is an important component of the inner mitochondrial membrane where it constitutes about 20% of the total lipid composition. It is essential for the optimal function of numerous enzymes that are involved in mitochondrial energy metabolism (Wikipedia). Cardiolipin biosynthesis occurs mainly in the mitochondria, but there also exists an alternative synthesis route for CDP-diacylglycerol that takes place in the endoplasmic reticulum. This second route may supplement this pathway. All membrane-localized enzymes are coloured dark green in the image. First, dihydroxyacetone phosphate (or glycerone phosphate) from glycolysis is used by the cytosolic enzyme glycerol-3-phosphate dehydrogenase [NAD(+)] to synthesize sn-glycerol 3-phosphate. Second, the mitochondrial outer membrane enzyme glycerol-3-phosphate acyltransferase esterifies an acyl-group to the sn-1 position of sn-glycerol 3-phosphate to form 1-acyl-sn-glycerol 3-phosphate (lysophosphatidic acid or LPA). Third, the enzyme 1-acyl-sn-glycerol-3-phosphate acyltransferase converts LPA into phosphatidic acid (PA or 1,2-diacyl-sn-glycerol 3-phosphate) by esterifying an acyl-group to the sn-2 position of the glycerol backbone. PA is then transferred to the inner mitochondrial membrane to continue cardiolipin synthesis. Fourth, magnesium-dependent phosphatidate cytidylyltransferase catalyzes the conversion of PA into CDP-diacylglycerol. Fifth, CDP-diacylglycerol--glycerol-3-phosphate 3-phosphatidyltransferase synthesizes phosphatidylglycerophosphate (PGP). Sixth, phosphatidylglycerophosphatase and protein-tyrosine phosphatase dephosphorylates PGP to form phosphatidylglycerol (PG). Last, cardiolipin synthase catalyzes the synthesis of cardiolipin by transferring a phosphatidyl group from a second CDP-diacylglycerol to PG. It requires a divalent metal cation cofactor.

Reactions among these elements:
1. Dihydroxyacetone phosphate + NADH => Glycerol 3-phosphate + NAD; catalysed by Glycerol-3-phosphate dehydrogenase [NAD(+)], cytoplasmic (GPD1)
2. Docosahexaenoyl-CoA + Glycerol 3-phosphate => Coenzyme A + LysoPA(22:6(4Z,7Z,10Z,13Z,16Z,19Z)/0:0); catalysed by Glycerol-3-phosphate acyltransferase (GPAM)
3. LysoPA(22:6(4Z,7Z,10Z,13Z,16Z,19Z)/0:0) + Oleoyl-CoA => PA(22:6(4Z,7Z,10Z,13Z,16Z,19Z)/18:1(9Z)) + Coenzyme A; catalysed by 1-Acyl-sn-glycerol-3-phosphate acyltransferase epsilon (AGPAT5)
4. Cytidine triphosphate + PA(22:6(4Z,7Z,10Z,13Z,16Z,19Z)/18:1(9Z)) => Pyrophosphate + CDP-DG(22:6(4Z,7Z,10Z,13Z,16Z,19Z)/18:1(9Z)); catalysed by Phosphatidate cytidylyltransferase 2 (CDS2)
5. CDP-DG(22:6(4Z,7Z,10Z,13Z,16Z,19Z)/18:1(9Z)) + Glycerol 3-phosphate => PGP(22:6(4Z,7Z,10Z,13Z,16Z,19Z)/18:1(9Z)) + Cytidine monophosphate; catalysed by CDP-diacylglycerol--glycerol-3-phosphate 3-phosphatidyltransferase, mitochondrial (PGS1)

Proteins:
Glycerol-3-phosphate dehydrogenase [NAD(+)], cytoplasmic (GPD1, P21695); 1-Acyl-sn-glycerol-3-phosphate acyltransferase epsilon (AGPAT5, Q9NUQ2); Phosphatidate cytidylyltransferase 2 (CDS2, O95674); CDP-diacylglycerol--glycerol-3-phosphate 3-phosphatidyltransferase, mitochondrial (PGS1, Q32NB8); Phosphatidylglycerophosphatase and protein-tyrosine phosphatase 1 (PTPMT1, Q8WUK0); Cardiolipin synthase (CRLS1, Q9UJA2); Glycerol-3-phosphate acyltransferase

Genes in the diagram:
GPAM

Metabolites:
CDP-DG(22:6(4Z,7Z,10Z,13Z,16Z,19Z)/18:1(9Z)); Coenzyme A; Cytidine monophosphate; Cytidine triphosphate; Dihydroxyacetone phosphate; Docosahexaenoyl-CoA; Glycerol 3-phosphate; Hydrogen Ion; LysoPA(22:6(4Z,7Z,10Z,13Z,16Z,19Z)/0:0); NAD; NADH; Oleoyl-CoA; PA(22:6(4Z,7Z,10Z,13Z,16Z,19Z)/18:1(9Z)); PG(16:0/16:0); PGP(22:6(4Z,7Z,10Z,13Z,16Z,19Z)/18:1(9Z)); Phosphate; Pyrophosphate; Water

References:
PMID 16678169, PMID 21173190, PMID 22409430, PMID 18238778, PMID 16460752, PMID 24549054, PMID 7772607, PMID 14702039, PMID 17974005